Degradation of aromatic compounds - Neisseria meningitidis alpha14 (cnl strain)
KEGG pathway nmi01220
Organism: Neisseria meningitidis alpha14 (cnl strain) (Prokaryotes > Bacteria > Betaproteobacteria > Neisseria)
Genes are placed on KEGG's reference pathway by orthology. The organism may not use every step.
Class: Pathway map

## Reactions
* 2-Hydroxymuconate <=> gamma-Oxalocrotonate (R03966, EC 5.3.2.6). Catalysed by 4-oxalocrotonate tautomerase: NMO_1304.
* 2-Hydroxy-5-methyl-cis,cis-muconate <=> 2-Oxo-5-methyl-cis-muconate (R05389, EC 5.3.2.6). Catalysed by 4-oxalocrotonate tautomerase: NMO_1304.
* Phenol => 4-Hydroxybenzoate. 4-Hydroxybenzoate <=> Phenol + CO2 (R01238, EC 4.1.1.61). Catalysed by flavin prenyltransferase: ubiX (NMO_0226).
* 4-Hydroxyphenylacetate => 3,4-Dihydroxyphenylacetate. 4-Hydroxyphenylacetate + Oxygen + NADH + H+ <=> 3,4-Dihydroxyphenylacetate + NAD+ + H2O (R02698, EC 1.14.14.9). Catalysed by flavin reductase (NADH): NMO_0320.
* 1-Hydroxymethylnaphthalene => 1-Naphthaldehyde. 1-Hydroxymethylnaphthalene + NAD+ <=> 1-Naphthaldehyde + NADH + H+ (R06917, EC 1.1.1.1). Catalysed by S-(hydroxymethyl)glutathione dehydrogenase / alcohol dehydrogenase: adhC (NMO_1145); alcohol dehydrogenase, propanol-preferring: adhA (NMO_0428).
* (2-Naphthyl)methanol => 2-Naphthaldehyde. (2-Naphthyl)methanol + NAD+ <=> 2-Naphthaldehyde + NADH + H+ (R06927, EC 1.1.1.1). Catalysed by S-(hydroxymethyl)glutathione dehydrogenase / alcohol dehydrogenase: adhC; alcohol dehydrogenase, propanol-preferring: adhA.
